KBase model GCF_900086555.1: Pyrimidine metabolism
Organism: Neisseria weaveri
27 reactions and 29 genes.
The model file names no subsystems; reactions are grouped by the subsystem or pathway that their identifiers have in BiGG, VMH, KEGG or MetaCyc, so a group may be only a fragment of its pathway.

- ATP + CMP + H+ <-> ADP + CDP in the cytosol. ATP:CMP phosphotransferase (EC 2.7.4.14, 2.7.4.25), encoded by A8Q77_RS04595. KEGG R00512.
- CDP + trdrd -> H2O + dCDP + trdox in the cytosol. 2'-Deoxycytidine diphosphate:oxidized-thioredoxin 2'-oxidoreductase (EC 1.17.4.1), encoded by A8Q77_RS03035 or A8Q77_RS03025. KEGG R02024.
- ATP + dCDP <-> ADP + dCTP in the cytosol. ATP:dCDP phosphotransferase (EC 2.7.4.6), encoded by A8Q77_RS01835. KEGG R02326.
- H2O + H+ + dCTP -> NH3 + dUTP in the cytosol. dCTP aminohydrolase (EC 3.5.4.13), encoded by A8Q77_RS00890. KEGG R02325.
- ATP + dUDP <-> ADP + dUTP in the cytosol. ATP:dUDP phosphotransferase (EC 2.7.4.6), encoded by A8Q77_RS01835. KEGG R02331.
- H2O + dUTP -> PPi + 2 H+ + dUMP in the cytosol. dUTP nucleotidohydrolase (EC 3.6.1.19, 3.6.1.23), encoded by A8Q77_RS04480. KEGG R02100.
- H2O + dUMP -> Phosphate + Deoxyuridine in the cytosol. 2'-Deoxyuridine 5'-monophosphate phosphohydrolase (EC 3.1.3.5), encoded by A8Q77_RS01660. KEGG R02102.
- 5-10-Methylenetetrahydrofolate + dUMP -> dTMP + Dihydrofolate in the cytosol. 5,10-Methylenetetrahydrofolate:dUMP C-methyltransferase (EC 2.1.1.45), encoded by A8Q77_RS01905. KEGG R02101.
- ATP + H+ + dTMP <-> ADP + dTDP in the cytosol. ATP:dTMP phosphotransferase (EC 2.7.4.12, 2.7.4.13, 2.7.4.9), encoded by A8Q77_RS01785 and A8Q77_RS01525. KEGG R02094.
- ATP + dTDP <-> ADP + TTP in the cytosol. ATP:dTDP phosphotransferase (EC 2.7.4.6), encoded by A8Q77_RS01835. KEGG R02093.
- ATP + H+ + dCMP <-> ADP + dCDP in the cytosol. ATP:dCMP phosphotransferase (EC 2.7.4.14, 2.7.4.25), encoded by A8Q77_RS04595. KEGG R01665.
- NADPH + H+ + trdox <-> NADP + trdrd in the cytosol. NADPH:oxidized-thioredoxin oxidoreductase (EC 1.6.4.5, 1.8.1.9), encoded by A8Q77_RS04905. KEGG R02016.
- UDP + trdrd -> H2O + dUDP + trdox in the cytosol. 2'-Deoxyuridine 5'-diphosphate:oxidized-thioredoxin 2'-oxidoreductase (EC 1.17.4.1), encoded by A8Q77_RS03035 or A8Q77_RS03025. KEGG R02018.
- ATP + CDP <-> ADP + CTP in the cytosol. ATP:CDP phosphotransferase (EC 2.7.4.6), encoded by A8Q77_RS01835. KEGG R00570.
- ATP + NH3 + UTP <-> ADP + Phosphate + CTP + 2 H+ in the cytosol. UTP:ammonia ligase(ADP-forming) (EC 6.3.4.2), encoded by A8Q77_RS04310. KEGG R00571.
- H2O + CTP + H+ -> NH3 + UTP in the cytosol. CTP aminohydrolase (EC 3.5.4.13), encoded by A8Q77_RS00890. KEGG R00568.
- H2O + ATP + L-Glutamine + UTP -> ADP + Phosphate + L-Glutamate + CTP + 2 H+ in the cytosol. UTP:L-glutamine amido-ligase (ADP-forming) (EC 6.3.4.2), encoded by A8Q77_RS04310. KEGG R00573.
- ATP + UDP <-> ADP + UTP in the cytosol. ATP:UDP phosphotransferase (EC 2.7.4.6), encoded by A8Q77_RS01835. KEGG R00156.
- PRPP + Orotate -> PPi + H+ + Orotidylic acid in the cytosol. Orotidine-5'-phosphate:diphosphate phospho-alpha-D-ribosyl-transferase (EC 2.4.2.10), encoded by A8Q77_RS10095. KEGG R01870.
- H+ + Orotidylic acid -> CO2 + UMP in the cytosol. orotidine-5'-phosphate carboxy-lyase (UMP-forming) (EC 4.1.1.23), encoded by A8Q77_RS01110. KEGG R00965.
- ATP + H+ + UMP -> ADP + UDP in the cytosol. ATP:UMP phosphotransferase (EC 2.7.4.14, 2.7.4.22, 2.7.4.4), no gene assigned. KEGG R00158.
- H2O + S-Dihydroorotate <-> H+ + N-Carbamoyl-L-aspartate in the cytosol. (S)-Dihydroorotate amidohydrolase (EC 3.5.2.3), encoded by A8Q77_RS01700. KEGG R01993.
- ITP + Cytidine <-> CMP + H+ + IDP in the cytosol. ITP:cytidine 5'-phosphotransferase (EC 2.7.1.48), encoded by A8Q77_RS04595. KEGG R00962.
- Uracil + ribose-5-phosphate -> H2O + Pseudouridine 5'-phosphate in the cytosol. uracil hydro-lyase (adding D-ribose 5-phosphate;pseudouridine-5'-phosphate-forming) (EC 3.2.-.-, 4.2.1.70), encoded by (A8Q77_RS06950 and A8Q77_RS06185 and A8Q77_RS01370) or (A8Q77_RS00035 and A8Q77_RS00795 and A8Q77_RS02115 and A8Q77_RS05840 and A8Q77_RS08555 and A8Q77_RS01170). KEGG R01055.
- Uracil + PRPP -> PPi + H+ + UMP in the cytosol. UMP:diphosphate phospho-alpha-D-ribosyltransferase (EC 2.4.2.9), encoded by A8Q77_RS04735. KEGG R00966.
- H2O + 2 ATP + L-Glutamine + H2CO3 -> 2 ADP + Phosphate + L-Glutamate + 2 H+ + Carbamoylphosphate in the cytosol. hydrogen-carbonate:L-glutamine amido-ligase (ADP-forming, carbamate-phosphorylating) (EC 6.3.5.5), encoded by A8Q77_RS09880 and A8Q77_RS09800. KEGG R00575.
- L-Aspartate + Carbamoylphosphate -> Phosphate + H+ + N-Carbamoyl-L-aspartate in the cytosol. Carbamoyl-phosphate:L-aspartate carbamoyltransferase (EC 2.1.3.2), encoded by A8Q77_RS08030 or A8Q77_RS08035. KEGG R01397.

Genes: A8Q77_RS04595, A8Q77_RS01835, A8Q77_RS01110, A8Q77_RS10095, A8Q77_RS01700, A8Q77_RS06950, A8Q77_RS06185, A8Q77_RS01370, A8Q77_RS00035, A8Q77_RS00795, A8Q77_RS02115, A8Q77_RS05840, A8Q77_RS08555, A8Q77_RS01170, A8Q77_RS04735, A8Q77_RS04310, A8Q77_RS08030, A8Q77_RS08035, A8Q77_RS00890, A8Q77_RS09880, A8Q77_RS09800, A8Q77_RS03035, A8Q77_RS03025, A8Q77_RS01660, A8Q77_RS04480, A8Q77_RS01785, A8Q77_RS01525, A8Q77_RS04905, A8Q77_RS01905